One subsystem of Lactobacillus pantheris DSM 15945 = JCM 12539 = NBRC 106106 (Tjmoutinho/Lactobacillus), a genome-scale metabolic model of Lacticaseibacillus pantheris DSM 15945 = JCM 12539 = NBRC 106106: 40 reactions and 50 genes.
The model file names no subsystems; reactions are grouped by the subsystem or pathway that their identifiers have in BiGG, VMH, KEGG or MetaCyc, so a group may be only a fragment of its pathway.

1. ATP:CMP phosphotransferase, EC 2.7.4.14, 2.7.4.25
   ATP + CMP + H+ <-> ADP + CDP  (cytosol)
   Genes: 1423783_._3_._peg_._1501

2. 2'-Deoxycytidine diphosphate:oxidized-thioredoxin 2'-oxidoreductase, EC 1.17.4.1
   CDP + trdrd -> H2O + dCDP + trdox  (cytosol)
   Genes: 1423783_._3_._peg_._1577 and 1423783_._3_._peg_._1578 and 1423783_._3_._peg_._1579

3. ATP:dCDP phosphotransferase, EC 2.7.4.6
   ATP + dCDP <-> ADP + dCTP  (cytosol)
   Genes: 1423783_._3_._peg_._2710 or 1423783_._3_._peg_._2711

4. dCTP aminohydrolase (dUMP-forming), EC 3.5.4.30
   2 H2O + dCTP <-> PPi + NH3 + H+ + dUMP  (cytosol)
   Genes: 1423783_._3_._peg_._3287

5. ATP:deoxyuridine 5'-phosphotransferase, EC 2.7.1.21
   ATP + Deoxyuridine <-> ADP + H+ + dUMP  (cytosol)
   Genes: 1423783_._3_._peg_._469

6. ATP:dUMP phosphotransferase, EC 2.7.4.4, 2.7.4.9
   ATP + H+ + dUMP <-> ADP + dUDP  (cytosol)
   Genes: 1423783_._3_._peg_._1858 or 1423783_._3_._peg_._2696

7. ATP:dUDP phosphotransferase, EC 2.7.4.6
   ATP + dUDP <-> ADP + dUTP  (cytosol)
   Genes: 1423783_._3_._peg_._2710 or 1423783_._3_._peg_._2711

8. dUTP nucleotidohydrolase, EC 3.6.1.19, 3.6.1.23
   H2O + dUTP -> PPi + 2 H+ + dUMP  (cytosol)
   Genes: 1423783_._3_._peg_._1237 or 1423783_._3_._peg_._3073

9. 5,10-Methylenetetrahydrofolate:dUMP C-methyltransferase, EC 2.1.1.45
   5-10-Methylenetetrahydrofolate + dUMP -> dTMP + Dihydrofolate  (cytosol)
   Genes: 1423783_._3_._peg_._2447

10. ATP:thymidine 5'-phosphotransferase, EC 2.7.1.21
   ATP + Thymidine <-> ADP + H+ + dTMP  (cytosol)
   Genes: 1423783_._3_._peg_._469

11. ATP:dTMP phosphotransferase, EC 2.7.4.12, 2.7.4.13, 2.7.4.9
   ATP + H+ + dTMP <-> ADP + dTDP  (cytosol)
   Genes: 1423783_._3_._peg_._2863

12. ATP:dTDP phosphotransferase, EC 2.7.4.6
   ATP + dTDP <-> ADP + TTP  (cytosol)
   Genes: 1423783_._3_._peg_._2710 or 1423783_._3_._peg_._2711

13. ATP:dCMP phosphotransferase, EC 2.7.4.14, 2.7.4.25
   ATP + H+ + dCMP <-> ADP + dCDP  (cytosol)
   Genes: 1423783_._3_._peg_._1501

14. NADPH:oxidized-thioredoxin oxidoreductase, EC 1.6.4.5, 1.8.1.9
   NADPH + H+ + trdox <-> NADP + trdrd  (cytosol)
   Genes: 1423783_._3_._peg_._1968 or 1423783_._3_._peg_._1969 or 1423783_._3_._peg_._321

15. 2'-Deoxyuridine 5'-diphosphate:oxidized-thioredoxin 2'-oxidoreductase, EC 1.17.4.1
   UDP + trdrd -> H2O + dUDP + trdox  (cytosol)
   Genes: 1423783_._3_._peg_._1577 and 1423783_._3_._peg_._1578 and 1423783_._3_._peg_._1579

16. ATP:CDP phosphotransferase, EC 2.7.4.6
   ATP + CDP <-> ADP + CTP  (cytosol)
   Genes: 1423783_._3_._peg_._2710 or 1423783_._3_._peg_._2711

17. UTP:ammonia ligase(ADP-forming), EC 6.3.4.2
   ATP + NH3 + UTP <-> ADP + Phosphate + CTP + 2 H+  (cytosol)
   Genes: (1423783_._3_._peg_._1800 or 1423783_._3_._peg_._1801) or 1423783_._3_._peg_._2170

18. dCMP aminohydrolase, EC 3.5.4.12
   H2O + H+ + dCMP -> NH3 + dUMP  (cytosol)
   Genes: 1423783_._3_._peg_._2942

19. (S)-Dihydroorotate amidohydrolase, EC 3.5.2.3
   H2O + S-Dihydroorotate <-> H+ + N-Carbamoyl-L-aspartate  (cytosol)
   Genes: 1423783_._3_._peg_._1461

20. ITP:cytidine 5'-phosphotransferase, EC 2.7.1.48
   ITP + Cytidine <-> CMP + H+ + IDP  (cytosol)
   Genes: 1423783_._3_._peg_._1501

21. ITP:uridine 5'-phosphotransferase, EC 2.7.1.48
   ITP + Uridine <-> H+ + IDP + UMP  (cytosol)
   Genes: 1423783_._3_._peg_._1901

22. GTP:uridine 5'-phosphotransferase, EC 2.7.1.48
   GTP + Uridine <-> GDP + H+ + UMP  (cytosol)
   Genes: 1423783_._3_._peg_._1901

23. ATP:UMP phosphotransferase, EC 2.7.4.14, 2.7.4.22, 2.7.4.4
   ATP + H+ + UMP <-> ADP + UDP  (cytosol)
   Genes: 1423783_._3_._peg_._970 or (1423783_._3_._peg_._1858 or 1423783_._3_._peg_._2696)

24. ATP:uridine 5'-phosphotransferase, EC 2.7.1.48
   ATP + Uridine <-> ADP + H+ + UMP  (cytosol)
   Genes: 1423783_._3_._peg_._1901

25. GTP:cytidine 5'-phosphotransferase, EC 2.7.1.-, 2.7.1.48
   GTP + Cytidine <-> GDP + CMP + H+  (cytosol)
   Genes: 1423783_._3_._peg_._1901

26. hydrogen-carbonate:L-glutamine amido-ligase (ADP-forming, carbamate-phosphorylating), EC 6.3.5.5
   H2O + 2 ATP + L-Glutamine + H2CO3 -> 2 ADP + Phosphate + L-Glutamate + 2 H+ + Carbamoylphosphate  (cytosol)
   Genes: (1423783_._3_._peg_._1463 or 1423783_._3_._peg_._2117 or 1423783_._3_._peg_._2168) and (1423783_._3_._peg_._1464 or 1423783_._3_._peg_._1465 or 1423783_._3_._peg_._1466 or 1423783_._3_._peg_._2118 or 1423783_._3_._peg_._2165 or 1423783_._3_._peg_._2166 or 1423783_._3_._peg_._2167)

27. Carbamoyl-phosphate:L-aspartate carbamoyltransferase, EC 2.1.3.2
   L-Aspartate + Carbamoylphosphate -> Phosphate + H+ + N-Carbamoyl-L-aspartate  (cytosol)
   Genes: 1423783_._3_._peg_._1460

28. ATP:cytidine 5'-phosphotransferase, EC 2.7.1.-, 2.7.1.213, 2.7.1.48
   ATP + Cytidine <-> ADP + CMP + H+  (cytosol)
   Genes: 1423783_._3_._peg_._1901

29. Deoxycytidine aminohydrolase, EC 3.5.4.14, 3.5.4.5
   H2O + H+ + Deoxycytidine -> NH3 + Deoxyuridine  (cytosol)
   Genes: 1423783_._3_._peg_._3287 or 1423783_._3_._peg_._2941

30. deoxyuridine:orthophosphate 2-deoxy-D-ribosyltransferase, EC 2.4.2.1, 2.4.2.23, 2.4.2.3
   Phosphate + Deoxyuridine <-> Uracil + deoxyribose-1-phosphate  (cytosol)
   Genes: 1423783_._3_._peg_._2562

31. uracil hydro-lyase (adding D-ribose 5-phosphate;pseudouridine-5'-phosphate-forming), EC 3.2.-.-, 4.2.1.70
   Uracil + ribose-5-phosphate -> H2O + Pseudouridine 5'-phosphate  (cytosol)
   Genes: 1423783_._3_._peg_._1495 and 1423783_._3_._peg_._2112

32. UMP:diphosphate phospho-alpha-D-ribosyltransferase, EC 2.4.2.9
   Uracil + PRPP -> PPi + H+ + UMP  (cytosol)
   Genes: (1423783_._3_._peg_._1458 or 1423783_._3_._peg_._1459 or 1423783_._3_._peg_._2113) and 1423783_._3_._peg_._474

33. Uridine:phosphate alpha-D-ribosyltransferase, EC 2.4.2.2, 2.4.2.3
   Phosphate + Uridine <-> Uracil + Ribose 1-phosphate  (cytosol)
   Genes: 1423783_._3_._peg_._82

34. (S)-dihydroorotate:fumarate oxidoreductase, EC 1.3.3.1, 1.3.98.1
   O2 + S-Dihydroorotate -> H2O2 + Orotate  (cytosol)
   Genes: 1423783_._3_._peg_._1213

35. Orotidine-5'-phosphate:diphosphate phospho-alpha-D-ribosyl-transferase, EC 2.4.2.10
   PRPP + Orotate -> PPi + H+ + Orotidylic acid  (cytosol)
   Genes: 1423783_._3_._peg_._3037 or (1423783_._3_._peg_._1564 or 1423783_._3_._peg_._1565)

36. orotidine-5'-phosphate carboxy-lyase (UMP-forming), EC 4.1.1.23
   H+ + Orotidylic acid -> CO2 + UMP  (cytosol)
   Genes: 1423783_._3_._peg_._3038 or 1423783_._3_._peg_._3039

37. Cytidine aminohydrolase, EC 3.5.4.5
   H2O + H+ + Cytidine -> NH3 + Uridine  (cytosol)
   Genes: 1423783_._3_._peg_._3287 or 1423783_._3_._peg_._2941

38. ATP:UDP phosphotransferase, EC 2.7.4.6
   ATP + UDP <-> ADP + UTP  (cytosol)
   Genes: 1423783_._3_._peg_._2710 or 1423783_._3_._peg_._2711

39. UTP:L-glutamine amido-ligase (ADP-forming), EC 6.3.4.2
   H2O + ATP + L-Glutamine + UTP -> ADP + Phosphate + L-Glutamate + CTP + 2 H+  (cytosol)
   Genes: (1423783_._3_._peg_._1800 or 1423783_._3_._peg_._1801) or 1423783_._3_._peg_._2170

40. UTP:cytidine 5'-phosphotransferase, EC 2.7.1.48
   UTP + Cytidine <-> UDP + CMP + H+  (cytosol)
   Genes: 1423783_._3_._peg_._1901

Subsystem: Pyrimidine metabolism